Non-homologous end-joining - Xanthomonas sp. GW
KEGG pathway xag03450
Organism: Xanthomonas sp. GW (Prokaryotes > Bacteria > other Gammaproteobacteria > Xanthomonas)
The steps and any description are KEGG's general ones. This genome's genes are matched to them by orthology.
Class: Genetic Information Processing > Replication and repair

Nonhomologous end joining (NHEJ) eliminates DNA double-strand breaks (DSBs) by direct ligation. NHEJ involves binding of the KU heterodimer to double-stranded DNA ends, recruitment of DNA-PKcs (MRX complex in yeast), processing of ends, and recruitment of the DNA ligase IV (LIG4)-XRCC4 complex, which brings about ligation. A recent study shows that bacteria accomplish NHEJ using just two proteins (Ku and DNA ligase), whereas eukaryotes require many factors. NHEJ repairs DSBs at all stages of the cell cycle, bringing about the ligation of two DNA DSBs without the need for sequence homology, and so is error-prone.

Genes:
HEP73_00037: Ku protein [K10979]
HEP73_00038: DNA ligase
